One subsystem of 1343.68 (emmamglass/ProbioticsAndWomensHealth), a genome-scale metabolic model of Streptococcus vestibularis: 12 reactions and 15 genes.
The model file names no subsystems; reactions are grouped by the subsystem or pathway that their identifiers have in BiGG, VMH, KEGG or MetaCyc, so a group may be only a fragment of its pathway.
Gene identifiers with a prefix, such as fbe:FF125_09250, appear to be sequence matches in KEGG and can belong to other species.

reaction | equation | compartment | EC | gene rule | PMID
chitobiose N-acetylglucosaminohydrolase | Chitobiose + H2O <=> 2 N-Acetyl-beta-D-glucosamine | cytosol | 3.2.1.52 | fbe:FF125_09250 or rmr:Rmar_0925 | -
Atp:N-Acetyl-D-Glucosamine 6-Phosphotransferase | ATP + N-Acetyl-beta-D-glucosamine <=> ADP + H+ + N-Acetyl-D-glucosamine 6-phosphate | cytosol | 2.7.1.59 | cgo:Corgl_1762 | -
N-Acetyl-D-glucosamine-6-phosphate amidohydrolase | N-Acetyl-D-glucosamine 6-phosphate + H2O <=> D-Glucosamine phosphate + Acetate | cytosol | 3.5.1.25 | stj:SALIVA_0488 | -
Glucosamine-Phosphate N-Acetyltransferase | Acetyl-CoA + D-Glucosamine phosphate => CoA + H+ + N-Acetyl-D-glucosamine 6-phosphate | cytosol | 2.3.1.4 | ncl:C5F47_02770 | -
Phosphoglucosamine Mutase | D-Glucosamine phosphate <=> D-Glucosamine1-phosphate | cytosol | 5.4.2.10 | stl:stu1251 | -
Glucosamine-1-Phosphate N-Acetyltransferase | Acetyl-CoA + D-Glucosamine1-phosphate => CoA + H+ + N-Acetyl-D-glucosamine1-phosphate | cytosol | 2.3.1.157 | stn:STND_0560 | -
Udp-N-Acetylglucosamine Diphosphorylase | N-Acetyl-D-glucosamine1-phosphate + UTP <=> PPi + UDP-N-acetylglucosamine | cytosol | 2.7.7.23 | stn:STND_0560 | -
Phosphoenolpyruvate:Udp-N-Acetyl-D-Glucosamine 1-Carboxyvinyl-Transferase | UDP-N-acetylglucosamine + Phosphoenolpyruvate => UDP-N-acetylglucosamine enolpyruvate + Phosphate | cytosol | 2.5.1.7 | ssr:SALIVB_1154 or sox:TM7x_02965 or serj:SGUI_0525 or orn:DV701_03615 or strs:SSAL8618_07960 | -
UDP-N-acetylmuramate:NADP+ oxidoreductase | NADP + UDP-MurNAc <=> NADPH + H+ + UDP-N-acetylglucosamine enolpyruvate | cytosol | 1.1.1.158, 1.3.1.98 | strs:SSAL8618_07810 | -
UDP-N-acetylmuramate:NADP+ oxidoreductase | UDP-MurNAc + NAD <=> NADH + H+ + UDP-N-acetylglucosamine enolpyruvate | cytosol | 1.1.1.158, 1.3.1.98 | strs:SSAL8618_07810 | -
D-Glucosamine-6-Phosphate Aminohydrolase (Ketol Isomerizing) | H2O + D-Glucosamine phosphate <=> NH3 + 6-O-phosphonato-beta-D-fructofuranose | cytosol | 3.5.99.6 | stf:Ssal_01624 | -
Protein-N(pai)-phosphohistidine:sugar N(pai)-phosphotransferase | N-Acetylmuramate + Protein N-pros-phosphohistidine <=> 2-acetamido-3-O-[(1R)-1-carboxylatoethyl]-2-deoxy-6-O-phosphonato-beta-D-glucopyranose + Protein histidine | cytosol | 2.7.1.69 | abae:CL176_06725 | -

Genes: fbe:FF125_09250, rmr:Rmar_0925, stj:SALIVA_0488, ncl:C5F47_02770, stl:stu1251, ssr:SALIVB_1154, sox:TM7x_02965, serj:SGUI_0525, orn:DV701_03615, strs:SSAL8618_07960, cgo:Corgl_1762, stf:Ssal_01624, abae:CL176_06725, stn:STND_0560, strs:SSAL8618_07810

Subsystem: Amino sugar and nucleotide sugar metabolism